NL_bin_6_pep (JianfengLiu1/Biohydrogen_GEMs_iMeta): Glycine, serine and threonine metabolism
Organism: an organism or community that the file does not name
3 reactions and 8 genes.
The model file names no subsystems; reactions are grouped by the subsystem or pathway that their identifiers have in BiGG, VMH, KEGG or MetaCyc, so a group may be only a fragment of its pathway.

1. Glycine-cleavage complex (GCCa), EC 1.4.4.2
   Glycine + H+ + Lipoylprotein S2X -> S Aminomethyldihydrolipoylprotein CH6NS2X + CO2  (cytosol)
   Genes: (NL_bin_6_GM000502 and NL_bin_6_GM000503) or (NL_bin_6_GM000412 and NL_bin_6_GM000502 and NL_bin_6_GM000503)

2. 2-Oxobutanoate dehydrogenase, cytosolic (OBDHc)
   2-Oxobutanoate + Coenzyme A + Nicotinamide adenine dinucleotide -> CO2 + Nicotinamide adenine dinucleotide - reduced + Propanoyl-CoA  (cytosol)
   Genes: (NL_bin_6_GM001009 and NL_bin_6_GM001010 and NL_bin_6_GM001011) or (NL_bin_6_GM001008 and NL_bin_6_GM001009 and NL_bin_6_GM001010 and NL_bin_6_GM001011)

3. Serine racemase (SERR), EC 5.1.1.10, 5.1.1.18
   L-Serine <-> D-Serine  (cytosol)
   Genes: NL_bin_6_GM000866

Genes: NL_bin_6_GM000502, NL_bin_6_GM000503, NL_bin_6_GM000412, NL_bin_6_GM001009, NL_bin_6_GM001010, NL_bin_6_GM001011, NL_bin_6_GM001008, NL_bin_6_GM000866